One subsystem of ArabidopsisCoreModel (SysBioInra/RBApy), a genome-scale metabolic model of Arabidopsis thaliana: 5 reactions and 4 genes.

1. Asp carbamoyltransferase, EC 2.1.3.2
   Carbamoyl phosphate + Aspartate => Orthophosphate + N-Carbamoyl-L-aspartate  (chloroplast)
   Genes: PYRB [AT3G20330]

2. DHOase_h, EC 3.5.2.3
   N-Carbamoyl-L-aspartate => H2O, water + Dihydroorotate  (chloroplast)
   Genes: PYR4 [AT4G22930]

3. DHO dehydrogenase, EC 1.3.5.2
   H+, proton + Ubiquinone + Dihydroorotate => Ubiquinol + Orotate  (mitochondrion)
   Genes: PYRD [AT5G23300]

4. ORO PR-transferase, EC 2.4.2.10
   5-Phosphoribosyl 1-pyrophosphate + Orotate => H+, proton + Diphosphate, Pyrophosphate + Orotidine 5-phosphate  (cytosol)
   Genes: AT3G54470

5. OMP decarboxylase, EC 4.1.1.23
   H+, proton + Orotidine 5-phosphate => CO2, carbon dioxide + Uridine 5-phosphate  (cytosol)
   Genes: AT3G54470

Genes: PYRB, PYR4, PYRD, AT3G54470

Subsystem: UMP synthesis